Fatty acid biosynthesis in an organism or community that the file does not name
Subsystem of model_spneumoniaeR6 (BioSystemsUM/BioISO), a genome-scale metabolic model of an organism or community that the file does not name. It holds 37 reactions and 8 genes.

- (R)-3-Hydroxydodecanoyl-[acp] ⇌ H2O + trans-Dodec-2-enoyl-[acp] in the cytoplasmic. (R)-3-Hydroxydodecanoyl-[acp]<=>trans-Dodec-2-enoyl-[acp]+H2O (EC 2.3.1.85, 2.3.1.86, 4.2.1.59), encoded by fabZ [spr0384]. KEGG R04965.
- Dodecanoyl-[acyl-carrier protein] + NAD+ ⇌ NADH + H+ + trans-Dodec-2-enoyl-[acp] in the cytoplasmic. Dodecanoyl-[acyl-carrierprotein]+NAD+<=>trans-Dodec-2-enoyl-[acp]+NADH+H+ (EC 1.3.1.9, 2.3.1.86), encoded by fabK [spr0379]. KEGG R04724.
- (3R)-3-Hydroxyoctanoyl-[acyl-carrier protein] + NADP+ ⇌ 3-Oxooctanoyl-[acp] + H+ + NADPH in the cytoplasmic. (3R)-3-Hydroxyoctanoyl-[acyl-carrierprotein]+NADP+<=>3-Oxooctanoyl-[acp]+NADPH+H+ (EC 1.1.1.100, 2.3.1.85, 2.3.1.86), encoded by fabG [spr0381] or fabG [spr0701] or spr0710. KEGG R04536.
- (3R)-3-Hydroxypalmitoyl-[acyl-carrier protein] + NADP+ ⇌ 3-Oxohexadecanoyl-[acp] + H+ + NADPH in the cytoplasmic. (3R)-3-Hydroxypalmitoyl-[acyl-carrierprotein]+NADP+<=>3-Oxohexadecanoyl-[acp]+NADPH+H+ (EC 1.1.1.100, 2.3.1.85, 2.3.1.86), encoded by fabG [spr0701] or spr0710 or fabG [spr0381]. KEGG R04543.
- NADP+ + (R)-3-Hydroxyhexanoyl-[acp] ⇌ 3-Oxohexanoyl-[acp] + H+ + NADPH in the cytoplasmic. (R)-3-Hydroxyhexanoyl-[acp]+NADP+<=>3-Oxohexanoyl-[acp]+NADPH+H+ (EC 1.1.1.100, 2.3.1.85, 2.3.1.86), encoded by spr0710 or fabG [spr0701] or fabG [spr0381]. KEGG R04953.
- Tetradecanoyl-[acp] + NAD+ ⇌ NADH + H+ + trans-Tetradec-2-enoyl-[acp] in the cytoplasmic. Tetradecanoyl-[acp]+NAD+<=>trans-Tetradec-2-enoyl-[acp]+NADH+H+ (EC 1.3.1.9, 2.3.1.86), encoded by fabK [spr0379]. KEGG R04966.
- (3R)-3-Hydroxytetradecanoyl-[acyl-carrier protein] ⇌ H2O + trans-Tetradec-2-enoyl-[acp] in the cytoplasmic. (3R)-3-Hydroxytetradecanoyl-[acyl-carrierprotein]<=>trans-Tetradec-2-enoyl-[acp]+H2O (EC 2.3.1.85, 2.3.1.86, 4.2.1.59), encoded by fabZ [spr0384]. KEGG R04568.
- Hexadecanoyl-[acp] + NAD+ ⇌ NADH + H+ + trans-Hexadec-2-enoyl-[acp] in the cytoplasmic. Hexadecanoyl-[acp]+NAD+<=>trans-Hexadec-2-enoyl-[acp]+NADH+H+ (EC 1.3.1.9, 2.3.1.86), encoded by fabK [spr0379]. KEGG R04969.
- (3R)-3-Hydroxypalmitoyl-[acyl-carrier protein] ⇌ H2O + trans-Hexadec-2-enoyl-[acp] in the cytoplasmic. (3R)-3-Hydroxypalmitoyl-[acyl-carrierprotein]<=>trans-Hexadec-2-enoyl-[acp]+H2O (EC 2.3.1.85, 2.3.1.86, 4.2.1.59), encoded by fabZ [spr0384]. KEGG R04544.
- Decanoyl-[acp] + NAD+ ⇌ NADH + H+ + trans-Dec-2-enoyl-[acp] in the cytoplasmic. Decanoyl-[acp]+NAD+<=>trans-Dec-2-enoyl-[acp]+NADH+H+ (EC 1.3.1.9, 2.3.1.86), encoded by fabK [spr0379]. KEGG R04961.
- (3R)-3-Hydroxydecanoyl-[acyl-carrier protein] ⇌ H2O + trans-Dec-2-enoyl-[acp] in the cytoplasmic. (3R)-3-Hydroxydecanoyl-[acyl-carrierprotein]<=>trans-Dec-2-enoyl-[acp]+H2O (EC 2.3.1.85, 2.3.1.86, 4.2.1.59), encoded by fabZ [spr0384]. KEGG R04535.
- (3R)-3-Hydroxyoctanoyl-[acyl-carrier protein] ⇌ H2O + trans-Oct-2-enoyl-[acp] in the cytoplasmic. (3R)-3-Hydroxyoctanoyl-[acyl-carrierprotein]<=>trans-Oct-2-enoyl-[acp]+H2O (EC 2.3.1.85, 2.3.1.86, 4.2.1.59), encoded by fabZ [spr0384]. KEGG R04537.
- Octanoyl-[acp] + NAD+ ⇌ NADH + H+ + trans-Oct-2-enoyl-[acp] in the cytoplasmic. Octanoyl-[acp]+NAD+<=>trans-Oct-2-enoyl-[acp]+NADH+H+ (EC 1.3.1.9, 2.3.1.86), encoded by fabK [spr0379]. KEGG R04958.
- Butyryl-[acp] + NAD+ ⇌ NADH + H+ + But-2-enoyl-[acyl-carrier protein] in the cytoplasmic. Butyryl-[acp]+NAD+<=>But-2-enoyl-[acyl-carrierprotein]+NADH+H+ (EC 1.3.1.9, 2.3.1.86), encoded by fabK [spr0379]. KEGG R04429.
- (3R)-3-Hydroxybutanoyl-[acyl-carrier protein] ⇌ H2O + But-2-enoyl-[acyl-carrier protein] in the cytoplasmic. (3R)-3-Hydroxybutanoyl-[acyl-carrierprotein]<=>But-2-enoyl-[acyl-carrierprotein]+H2O (EC 4.2.1.59), encoded by fabZ [spr0384]. KEGG R04428.
- NADP+ + (3R)-3-Hydroxydecanoyl-[acyl-carrier protein] ⇌ H+ + NADPH + 3-Oxodecanoyl-[acp] in the cytoplasmic. (3R)-3-Hydroxydecanoyl-[acyl-carrierprotein]+NADP+<=>3-Oxodecanoyl-[acp]+NADPH+H+ (EC 1.1.1.100, 2.3.1.85, 2.3.1.86), encoded by spr0710 or fabG [spr0701] or fabG [spr0381]. KEGG R04534.
- NADP+ + (R)-3-Hydroxydodecanoyl-[acp] ⇌ H+ + 3-Oxododecanoyl-[acp] + NADPH in the cytoplasmic. (R)-3-Hydroxydodecanoyl-[acp]+NADP+<=>3-Oxododecanoyl-[acp]+NADPH+H+ (EC 1.1.1.100, 2.3.1.85, 2.3.1.86), encoded by fabG [spr0701] or spr0710 or fabG [spr0381]. KEGG R04964.
- Hexanoyl-[acp] + NAD+ ⇌ NADH + H+ + trans-Hex-2-enoyl-[acp] in the cytoplasmic. Hexanoyl-[acp]+NAD+<=>trans-Hex-2-enoyl-[acp]+NADH+H+ (EC 1.3.1.9, 2.3.1.86), encoded by fabK [spr0379]. KEGG R04955.
- (R)-3-Hydroxyhexanoyl-[acp] ⇌ H2O + trans-Hex-2-enoyl-[acp] in the cytoplasmic. (R)-3-Hydroxyhexanoyl-[acp]<=>trans-Hex-2-enoyl-[acp]+H2O (EC 2.3.1.85, 2.3.1.86, 4.2.1.59), encoded by fabZ [spr0384]. KEGG R04954.
- NADP+ + (3R)-3-Hydroxytetradecanoyl-[acyl-carrier protein] ⇌ H+ + 3-Oxotetradecanoyl-[acp] + NADPH in the cytoplasmic. (3R)-3-Hydroxytetradecanoyl-[acyl-carrierprotein]+NADP+<=>3-Oxotetradecanoyl-[acp]+NADPH+H+ (EC 1.1.1.100, 2.3.1.85, 2.3.1.86), encoded by spr0710 or fabG [spr0381] or fabG [spr0701]. KEGG R04566.
- NADP+ + (3R)-3-Hydroxybutanoyl-[acyl-carrier protein] ⇌ H+ + Acetoacetyl-[acp] + NADPH in the cytoplasmic. (3R)-3-Hydroxybutanoyl-[acyl-carrierprotein]+NADP+<=>Acetoacetyl-[acp]+NADPH+H+ (EC 1.1.1.100, 2.3.1.85, 2.3.1.86), encoded by fabG [spr0701]. KEGG R04533.
- H2O + Hexadecanoyl-[acp] → Acyl-carrier protein + Hexadecanoic acid in the cytoplasmic. Hexadecanoyl-[acp]+H2O=>Acyl-carrierprotein+Hexadecanoicacid (EC 2.3.1.85, 3.1.2.14), encoded by spr1265. KEGG R01706.
- Acetyl-CoA + Acyl-carrier protein → Acetyl-[acyl-carrier protein] + CoA in the cytoplasmic. Acetyl-CoA+Acyl-carrierprotein=>CoA+Acetyl-[acyl-carrierprotein] (EC 2.3.1.180, 2.3.1.85, 2.3.1.86), encoded by fabH [spr0377]. KEGG R01624.
- Acetyl-[acyl-carrier protein] + Malonyl-[acyl-carrier protein] → Acyl-carrier protein + Acetoacetyl-[acp] + CO2 in the cytoplasmic. Acetyl-[acyl-carrierprotein]+Malonyl-[acyl-carrierprotein]=>Acetoacetyl-[acp]+CO2+Acyl-carrierprotein (EC 2.3.1.179, 2.3.1.180, 2.3.1.41, 2.3.1.85, 2.3.1.86), encoded by fabH [spr0377]. KEGG R04355.
- Acyl-carrier protein + Malonyl-CoA → CoA + Malonyl-[acyl-carrier protein] in the cytoplasmic. Malonyl-CoA+Acyl-carrierprotein=>CoA+Malonyl-[acyl-carrierprotein] (EC 2.3.1.39, 2.3.1.85, 2.3.1.86), encoded by fabD [spr0380]. KEGG R01626.
- Malonyl-[acyl-carrier protein] + Decanoyl-[acp] → Acyl-carrier protein + 3-Oxododecanoyl-[acp] + CO2 in the cytoplasmic. Decanoyl-[acp]+Malonyl-[acyl-carrierprotein]=>3-Oxododecanoyl-[acp]+CO2+Acyl-carrierprotein (EC 2.3.1.179, 2.3.1.180, 2.3.1.41, 2.3.1.85, 2.3.1.86), encoded by fabH [spr0377] or fabF [spr0382]. KEGG R04963.
- Dodecanoyl-[acyl-carrier protein] + Malonyl-[acyl-carrier protein] → 3-Oxotetradecanoyl-[acp] + Acyl-carrier protein + CO2 in the cytoplasmic. Dodecanoyl-[acyl-carrierprotein]+Malonyl-[acyl-carrierprotein]=>3-Oxotetradecanoyl-[acp]+CO2+Acyl-carrierprotein (EC 2.3.1.179, 2.3.1.180, 2.3.1.41, 2.3.1.85, 2.3.1.86), encoded by fabF [spr0382] or fabH [spr0377]. KEGG R04726.
- Hexanoyl-[acp] + Malonyl-[acyl-carrier protein] → 3-Oxooctanoyl-[acp] + Acyl-carrier protein + CO2 in the cytoplasmic. Hexanoyl-[acp]+Malonyl-[acyl-carrierprotein]=>3-Oxooctanoyl-[acp]+CO2+Acyl-carrierprotein (EC 2.3.1.179, 2.3.1.180, 2.3.1.41, 2.3.1.85, 2.3.1.86), encoded by fabF [spr0382] or fabH [spr0377]. KEGG R04957.
- Tetradecanoyl-[acp] + Malonyl-[acyl-carrier protein] → 3-Oxohexadecanoyl-[acp] + Acyl-carrier protein + CO2 in the cytoplasmic. Tetradecanoyl-[acp]+Malonyl-[acyl-carrierprotein]=>3-Oxohexadecanoyl-[acp]+CO2+Acyl-carrierprotein (EC 2.3.1.179, 2.3.1.180, 2.3.1.41, 2.3.1.85, 2.3.1.86), encoded by fabH [spr0377] or fabF [spr0382]. KEGG R04968.
- Octanoyl-[acp] + Malonyl-[acyl-carrier protein] → Acyl-carrier protein + CO2 + 3-Oxodecanoyl-[acp] in the cytoplasmic. Octanoyl-[acp]+Malonyl-[acyl-carrierprotein]=>3-Oxodecanoyl-[acp]+CO2+Acyl-carrierprotein (EC 2.3.1.179, 2.3.1.180, 2.3.1.41, 2.3.1.85, 2.3.1.86), encoded by fabH [spr0377] or fabF [spr0382]. KEGG R04960.
- Malonyl-[acyl-carrier protein] + Butyryl-[acp] → 3-Oxohexanoyl-[acp] + Acyl-carrier protein + CO2 in the cytoplasmic. Butyryl-[acp]+Malonyl-[acyl-carrierprotein]=>3-Oxohexanoyl-[acp]+CO2+Acyl-carrierprotein (EC 2.3.1.179, 2.3.1.180, 2.3.1.41, 2.3.1.85, 2.3.1.86), encoded by fabH [spr0377] or fabF [spr0382]. KEGG R04952.
- Hexadecanoyl-[acp] + Malonyl-[acyl-carrier protein] → Acyl-carrier protein + CO2 + 3-Oxostearoyl-[acp] in the cytoplasmic. Hexadecanoyl-[acp]+Malonyl-[acyl-carrierprotein]=>3-Oxostearoyl-[acp]+Acyl-carrierprotein+CO2 (EC 2.3.1.179, 2.3.1.199, 2.3.1.41), encoded by fabF [spr0382]. KEGG R07762.
- H2O + Tetradecanoyl-[acp] → Acyl-carrier protein + Tetradecanoic acid in the cytoplasmic. Tetradecanoyl-[acp]+H2O=>Acyl-carrierprotein+Tetradecanoicacid (EC 3.1.2.14), encoded by spr1265. KEGG R08159.
- H2O + Dodecanoyl-[acyl-carrier protein] → Acyl-carrier protein + Dodecanoic acid in the cytoplasmic. Dodecanoyl-[acyl-carrierprotein]+H2O=>Acyl-carrierprotein+Dodecanoicacid (EC 3.1.2.14, 3.1.2.21), encoded by spr1265. KEGG R04014.
- 3-Hydroxyoctadecanoyl-[acp] ⇌ H2O + (2E)-Octadecenoyl-[acp] in the cytoplasmic. 3-Hydroxyoctadecanoyl-[acp]<=>(2E)-Octadecenoyl-[acp]+H2O (EC 4.2.1.134), no gene assigned. KEGG R07764.
- NADH + (2E)-Octadecenoyl-[acp] + H+ ⇌ Octadecanoyl-[acyl-carrier protein] + NAD+ in the cytoplasmic. (2E)-Octadecenoyl-[acp]+NADH+H+<=>Octadecanoyl-[acyl-carrierprotein]+NAD+ (EC 1.3.1.93), no gene assigned. KEGG R07765.
- H2O + Acyl-[acyl-carrier protein] → Acyl-carrier protein + Fatty acid in the cytoplasmic. 1Acyl-ACP+500H20=>1Fattyacid+500ACP, no gene assigned.